TCA Cycle (SMP0518994)

Organism: Helicobacter cinaedi CCUG 18818 = ATCC BAA-847
Category: Metabolite Pathway / Metabolic
Propagated by homology from SMP0000802

Description:
The citric acid cycle (also named tricarboxylic acid (TCA) cycle or the Krebs cycle), is a collection of 9 enzyme-catalyzed chemical reactions that occur in all living cells undergoing aerobic respiration. The citric acid cycle itself was officially identified in 1937 by Hans Adolf Krebs, who received the Nobel Prize for this discovery in 1953. In eukaryotes, the citric acid cycle occurs in the mitochondria. In prokaryotes, the TCA cycle occurs in the cytoplasm. The TCA cycle starts with acetyl-CoA, which is the “fuel†for the entire cycle. This important molecule comes from the breakdown of glycogen (a stored form of glucose), fats, and many amino acids. At beginning, acetyl-CoA first transfers its 2-carbon acetyl group to the 4-carbon acceptor compound called oxaloacetate to form the 6-carbon compound (citrate) for which the cycle is named. The resulting citrate will have numbers of chemical transformations, whereby it loses one carboxyl group (leading to the 5-carbon compound called alpha-ketoglutarate) and then a second carboxyl group (leading to the 4-carbon compound called succinate). Succinate molecule is further oxidized to fumarate, then malate and finally oxaloacetate. The regeneration of the 4-carbon oxaloacetate, allows the TCA cycle to continue. Oxidation step generates energy that is transferring energy-rich electrons for NAD+ to form NADH in TCA cycle. Each acetyl group will generate 3 NADH in TCA cycle.